Reactions with no subsystem in an organism or community that the file does not name (part 59 of 113)
Subsystem of modelKMX_hLF (edkerk/pcSecYeastSpecies), a genome-scale metabolic model of an organism or community that the file does not name. It holds 17128 reactions and 738 genes.

- KLMA 20086 misfolding => KLMA 20086 subunit in the cytoplasm. KLMA_20086 Misfolding, no gene assigned.
- 464 ATP + 464 H2O + KLMA 20086 subunit => 464 H+ + 464 ADP + 464 phosphate + 28 L-glycine + 22 L-serine + 16 L-glutamate + 11 L-glutamine + 22 L-aspartate + 26 L-alanine + 17 L-asparagine + 17 L-arginine + 27 L-threonine + 6 L-cysteine + 2 L-tryptophan + 8 L-methionine + 43 L-leucine + 21 L-valine + 25 L-isoleucine + 12 L-lysine + 28 L-proline + 6 L-histidine + 10 L-phenylalanine + 11 L-tyrosine in the cytoplasm. r_KLMA_20086_subunit_degradation, no gene assigned.
- KLMA 20093 peptide => KLMA 20093 translocate 1 in the cytoplasm. KLMA_20093 signal peptide recognition, no gene assigned.
- KLMA 20093 translocate 1 => KLMA 20093 translocate 2 in the cytoplasm. KLMA_20093 signal peptide recognition, no gene assigned.
- 2 H2O + 2 GTP + KLMA 20093 translocate 2 => H+ + 2 phosphate + 2 GDP + KLMA 20093 translocate 3 in the cytoplasm. Biding of KLMA_20093-SRPC-SRC to the translocator SEC61C SRCPC and SRC dissociation, no gene assigned.
- 2 H2O + 2 GTP + KLMA 20093 translocate 2 => H+ + 2 phosphate + 2 GDP + KLMA 20093 translocate 3 in the cytoplasm. Biding of KLMA_20093-SRPC-SRC to the translocator SEC61C alternative SRCPC and SRC dissociation, no gene assigned.
- KLMA 20098 peptide => KLMA 20098 folding in the cytoplasm. KLMA_20098 folding into c, no gene assigned.
- KLMA 20098 folding => KLMA 20098 misfolding in the cytoplasm. KLMA_20098 Misfolding, no gene assigned.
- KLMA 20098 misfolding => KLMA 20098 subunit in the cytoplasm. KLMA_20098 Misfolding, no gene assigned.
- 338 ATP + 338 H2O + KLMA 20098 subunit => 338 H+ + 338 ADP + 338 phosphate + 12 L-glycine + 16 L-serine + 17 L-glutamate + 9 L-glutamine + 17 L-aspartate + 32 L-alanine + 10 L-asparagine + 11 L-arginine + 10 L-threonine + 6 L-tryptophan + 4 L-methionine + 29 L-leucine + 16 L-valine + 13 L-isoleucine + 25 L-lysine + 16 L-proline + 6 L-histidine + 5 L-phenylalanine + 7 L-tyrosine in the cytoplasm. r_KLMA_20098_subunit_degradation, no gene assigned.
- KLMA 20099 peptide => KLMA 20099 translocate 1 in the cytoplasm. KLMA_20099_Post_translation_PSTA_sec_RAC_complex, no gene assigned.
- ATP + H2O + KLMA 20099 translocate 1 => H+ + ADP + phosphate + KLMA 20099 translocate 2 in the cytoplasm. KLMA_20099_Post_translation_PSTA_sec_Ssa1_Ydj1_Snl1_complex, no gene assigned.
- KLMA 20099 translocate 2 => KLMA 20099 translocate 3 in the cytoplasm. KLMA_20099_Post_translation_PSTA_sec_SEC61SEC63C_complex, no gene assigned.
- KLMA 20110 peptide => KLMA 20110 folding in the cytoplasm. KLMA_20110 folding into c, no gene assigned.
- KLMA 20110 folding => KLMA 20110 misfolding in the cytoplasm. KLMA_20110 Misfolding, no gene assigned.
- KLMA 20110 misfolding => KLMA 20110 subunit in the cytoplasm. KLMA_20110 Misfolding, no gene assigned.
- 1008 ATP + 1008 H2O + KLMA 20110 subunit => 1008 H+ + 1008 ADP + 1008 phosphate + 39 L-glycine + 60 L-serine + 65 L-glutamate + 36 L-glutamine + 51 L-aspartate + 37 L-alanine + 53 L-asparagine + 42 L-arginine + 37 L-threonine + 9 L-cysteine + L-tryptophan + 14 L-methionine + 89 L-leucine + 46 L-valine + 55 L-isoleucine + 53 L-lysine + 33 L-proline + 13 L-histidine + 22 L-phenylalanine + 22 L-tyrosine in the cytoplasm. r_KLMA_20110_subunit_degradation, no gene assigned.
- KLMA 20114 peptide => KLMA 20114 translocate 1 in the cytoplasm. KLMA_20114 signal peptide recognition, no gene assigned.
- KLMA 20114 translocate 1 => KLMA 20114 translocate 2 in the cytoplasm. KLMA_20114 signal peptide recognition, no gene assigned.
- 2 H2O + 2 GTP + KLMA 20114 translocate 2 => H+ + 2 phosphate + 2 GDP + KLMA 20114 translocate 3 in the cytoplasm. Biding of KLMA_20114-SRPC-SRC to the translocator SEC61C SRCPC and SRC dissociation, no gene assigned.
- 2 H2O + 2 GTP + KLMA 20114 translocate 2 => H+ + 2 phosphate + 2 GDP + KLMA 20114 translocate 3 in the cytoplasm. Biding of KLMA_20114-SRPC-SRC to the translocator SEC61C alternative SRCPC and SRC dissociation, no gene assigned.
- KLMA 20129 peptide => KLMA 20129 translocate 1 in the cytoplasm. KLMA_20129_Post_translation_PSTA_sec_RAC_complex, no gene assigned.
- ATP + H2O + KLMA 20129 translocate 1 => H+ + ADP + phosphate + KLMA 20129 translocate 2 in the cytoplasm. KLMA_20129_Post_translation_PSTA_sec_Ssa1_Ydj1_Snl1_complex, no gene assigned.
- KLMA 20129 translocate 2 => KLMA 20129 translocate 3 in the cytoplasm. KLMA_20129_Post_translation_PSTA_sec_SEC61SEC63C_complex, no gene assigned.
- KLMA 20151 peptide => KLMA 20151 translocate 1 in the cytoplasm. KLMA_20151 signal peptide recognition, no gene assigned.
- KLMA 20151 translocate 1 => KLMA 20151 translocate 2 in the cytoplasm. KLMA_20151 signal peptide recognition, no gene assigned.
- 2 H2O + 2 GTP + KLMA 20151 translocate 2 => H+ + 2 phosphate + 2 GDP + KLMA 20151 translocate 3 in the cytoplasm. Biding of KLMA_20151-SRPC-SRC to the translocator SEC61C SRCPC and SRC dissociation, no gene assigned.
- 2 H2O + 2 GTP + KLMA 20151 translocate 2 => H+ + 2 phosphate + 2 GDP + KLMA 20151 translocate 3 in the cytoplasm. Biding of KLMA_20151-SRPC-SRC to the translocator SEC61C alternative SRCPC and SRC dissociation, no gene assigned.
- KLMA 20153 peptide => KLMA 20153 folding in the cytoplasm. KLMA_20153 folding into c, no gene assigned.
- KLMA 20153 folding => KLMA 20153 misfolding in the cytoplasm. KLMA_20153 Misfolding, no gene assigned.
- KLMA 20153 misfolding => KLMA 20153 subunit in the cytoplasm. KLMA_20153 Misfolding, no gene assigned.
- 556 ATP + 556 H2O + KLMA 20153 subunit => 556 H+ + 556 ADP + 556 phosphate + 27 L-glycine + 35 L-serine + 18 L-glutamate + 20 L-glutamine + 26 L-aspartate + 21 L-alanine + 33 L-asparagine + 16 L-arginine + 18 L-threonine + 6 L-cysteine + 10 L-tryptophan + 14 L-methionine + 48 L-leucine + 34 L-valine + 21 L-isoleucine + 22 L-lysine + 21 L-proline + 7 L-histidine + 12 L-phenylalanine + 20 L-tyrosine in the cytoplasm. r_KLMA_20153_subunit_degradation, no gene assigned.
- KLMA 20155 peptide => KLMA 20155 folding in the cytoplasm. KLMA_20155 folding into c, no gene assigned.
- KLMA 20155 folding => KLMA 20155 misfolding in the cytoplasm. KLMA_20155 Misfolding, no gene assigned.
- KLMA 20155 misfolding => KLMA 20155 subunit in the cytoplasm. KLMA_20155 Misfolding, no gene assigned.
- 917 ATP + 917 H2O + KLMA 20155 subunit => 917 H+ + 917 ADP + 917 phosphate + 45 L-glycine + 53 L-serine + 55 L-glutamate + 26 L-glutamine + 40 L-aspartate + 40 L-alanine + 32 L-asparagine + 36 L-arginine + 40 L-threonine + 16 L-cysteine + 3 L-tryptophan + 13 L-methionine + 79 L-leucine + 46 L-valine + 51 L-isoleucine + 42 L-lysine + 25 L-proline + 23 L-histidine + 25 L-phenylalanine + 17 L-tyrosine in the cytoplasm. r_KLMA_20155_subunit_degradation, no gene assigned.
- KLMA 20165 peptide => KLMA 20165 folding in the cytoplasm. KLMA_20165 folding into c, no gene assigned.
- KLMA 20165 folding => KLMA 20165 misfolding in the cytoplasm. KLMA_20165 Misfolding, no gene assigned.
- KLMA 20165 misfolding => KLMA 20165 subunit in the cytoplasm. KLMA_20165 Misfolding, no gene assigned.
- 295 ATP + 295 H2O + KLMA 20165 subunit => 295 H+ + 295 ADP + 295 phosphate + 16 L-glycine + 12 L-serine + 15 L-glutamate + 9 L-glutamine + 18 L-aspartate + 14 L-alanine + 7 L-asparagine + 9 L-arginine + 10 L-threonine + 4 L-cysteine + 2 L-tryptophan + 9 L-methionine + 23 L-leucine + 13 L-valine + 14 L-isoleucine + 24 L-lysine + 16 L-proline + 5 L-histidine + 5 L-phenylalanine + 3 L-tyrosine in the cytoplasm. r_KLMA_20165_subunit_degradation, no gene assigned.
- KLMA 20181 peptide => KLMA 20181 folding in the cytoplasm. KLMA_20181 folding into c, no gene assigned.
- KLMA 20181 folding => KLMA 20181 misfolding in the cytoplasm. KLMA_20181 Misfolding, no gene assigned.
- KLMA 20181 misfolding => KLMA 20181 subunit in the cytoplasm. KLMA_20181 Misfolding, no gene assigned.
- 479 ATP + 479 H2O + KLMA 20181 subunit => 479 H+ + 479 ADP + 479 phosphate + 30 L-glycine + 13 L-serine + 29 L-glutamate + 20 L-glutamine + 17 L-aspartate + 20 L-alanine + 14 L-asparagine + 20 L-arginine + 14 L-threonine + 8 L-cysteine + 8 L-tryptophan + 12 L-methionine + 35 L-leucine + 29 L-valine + 21 L-isoleucine + 20 L-lysine + 20 L-proline + 10 L-histidine + 20 L-phenylalanine + 10 L-tyrosine in the cytoplasm. r_KLMA_20181_subunit_degradation, no gene assigned.
- KLMA 20193 peptide => KLMA 20193 translocate 1 in the cytoplasm. KLMA_20193_Post_translation_PSTA_sec_RAC_complex, no gene assigned.
- ATP + H2O + KLMA 20193 translocate 1 => H+ + ADP + phosphate + KLMA 20193 translocate 2 in the cytoplasm. KLMA_20193_Post_translation_PSTA_sec_Ssa1_Ydj1_Snl1_complex, no gene assigned.
- KLMA 20193 translocate 2 => KLMA 20193 translocate 3 in the cytoplasm. KLMA_20193_Post_translation_PSTA_sec_SEC61SEC63C_complex, no gene assigned.
- KLMA 20202 peptide => KLMA 20202 translocate 1 in the cytoplasm. KLMA_20202_Post_translation_PSTA_sec_RAC_complex, no gene assigned.
- ATP + H2O + KLMA 20202 translocate 1 => H+ + ADP + phosphate + KLMA 20202 translocate 2 in the cytoplasm. KLMA_20202_Post_translation_PSTA_sec_Ssa1_Ydj1_Snl1_complex, no gene assigned.
- KLMA 20202 translocate 2 => KLMA 20202 translocate 3 in the cytoplasm. KLMA_20202_Post_translation_PSTA_sec_SEC61SEC63C_complex, no gene assigned.
- KLMA 20208 peptide => KLMA 20208 translocate 1 in the cytoplasm. KLMA_20208_Post_translation_PSTA_sec_RAC_complex, no gene assigned.
- ATP + H2O + KLMA 20208 translocate 1 => H+ + ADP + phosphate + KLMA 20208 translocate 2 in the cytoplasm. KLMA_20208_Post_translation_PSTA_sec_Ssa1_Ydj1_Snl1_complex, no gene assigned.
- KLMA 20208 translocate 2 => KLMA 20208 translocate 3 in the cytoplasm. KLMA_20208_Post_translation_PSTA_sec_SEC61SEC63C_complex, no gene assigned.
- KLMA 20220 peptide => KLMA 20220 folding in the cytoplasm. KLMA_20220 folding into c, no gene assigned.
- KLMA 20220 folding => KLMA 20220 misfolding in the cytoplasm. KLMA_20220 Misfolding, no gene assigned.
- KLMA 20220 misfolding => KLMA 20220 subunit in the cytoplasm. KLMA_20220 Misfolding, no gene assigned.
- 534 ATP + 534 H2O + KLMA 20220 subunit => 534 H+ + 534 ADP + 534 phosphate + 49 L-glycine + 26 L-serine + 25 L-glutamate + 16 L-glutamine + 16 L-aspartate + 42 L-alanine + 17 L-asparagine + 14 L-arginine + 21 L-threonine + 6 L-cysteine + 11 L-methionine + 38 L-leucine + 34 L-valine + 26 L-isoleucine + 30 L-lysine + 15 L-proline + 5 L-histidine + 13 L-phenylalanine + 8 L-tyrosine in the cytoplasm. r_KLMA_20220_subunit_degradation, no gene assigned.
- KLMA 20221 peptide => KLMA 20221 translocate 1 in the cytoplasm. KLMA_20221 signal peptide recognition, no gene assigned.
- KLMA 20221 translocate 1 => KLMA 20221 translocate 2 in the cytoplasm. KLMA_20221 signal peptide recognition, no gene assigned.
- 2 H2O + 2 GTP + KLMA 20221 translocate 2 => H+ + 2 phosphate + 2 GDP + KLMA 20221 translocate 3 in the cytoplasm. Biding of KLMA_20221-SRPC-SRC to the translocator SEC61C SRCPC and SRC dissociation, no gene assigned.
- 2 H2O + 2 GTP + KLMA 20221 translocate 2 => H+ + 2 phosphate + 2 GDP + KLMA 20221 translocate 3 in the cytoplasm. Biding of KLMA_20221-SRPC-SRC to the translocator SEC61C alternative SRCPC and SRC dissociation, no gene assigned.
- KLMA 20246 peptide => KLMA 20246 folding in the cytoplasm. KLMA_20246 folding into c, no gene assigned.
- KLMA 20246 folding => KLMA 20246 misfolding in the cytoplasm. KLMA_20246 Misfolding, no gene assigned.
- KLMA 20246 misfolding => KLMA 20246 subunit in the cytoplasm. KLMA_20246 Misfolding, no gene assigned.
- 516 ATP + 516 H2O + KLMA 20246 subunit => 516 H+ + 516 ADP + 516 phosphate + 19 L-glycine + 36 L-serine + 31 L-glutamate + 15 L-glutamine + 23 L-aspartate + 30 L-alanine + 17 L-asparagine + 12 L-arginine + 31 L-threonine + 4 L-cysteine + 6 L-tryptophan + 7 L-methionine + 43 L-leucine + 20 L-valine + 17 L-isoleucine + 31 L-lysine + 17 L-proline + 7 L-histidine + 20 L-phenylalanine + 12 L-tyrosine in the cytoplasm. r_KLMA_20246_subunit_degradation, no gene assigned.
- KLMA 20256 peptide => KLMA 20256 folding in the cytoplasm. KLMA_20256 folding into c, no gene assigned.
- KLMA 20256 folding => KLMA 20256 misfolding in the cytoplasm. KLMA_20256 Misfolding, no gene assigned.
- KLMA 20256 misfolding => KLMA 20256 subunit in the cytoplasm. KLMA_20256 Misfolding, no gene assigned.
- 1173 ATP + 1173 H2O + KLMA 20256 subunit => 1173 H+ + 1173 ADP + 1173 phosphate + 55 L-glycine + 54 L-serine + 65 L-glutamate + 44 L-glutamine + 60 L-aspartate + 53 L-alanine + 49 L-asparagine + 44 L-arginine + 45 L-threonine + 5 L-cysteine + 17 L-tryptophan + 15 L-methionine + 80 L-leucine + 53 L-valine + 70 L-isoleucine + 59 L-lysine + 36 L-proline + 23 L-histidine + 41 L-phenylalanine + 36 L-tyrosine in the cytoplasm. r_KLMA_20256_subunit_degradation, no gene assigned.
- KLMA 20258 peptide => KLMA 20258 translocate 1 in the cytoplasm. KLMA_20258_Post_translation_PSTA_sec_RAC_complex, no gene assigned.
- ATP + H2O + KLMA 20258 translocate 1 => H+ + ADP + phosphate + KLMA 20258 translocate 2 in the cytoplasm. KLMA_20258_Post_translation_PSTA_sec_Ssa1_Ydj1_Snl1_complex, no gene assigned.
- KLMA 20258 translocate 2 => KLMA 20258 translocate 3 in the cytoplasm. KLMA_20258_Post_translation_PSTA_sec_SEC61SEC63C_complex, no gene assigned.
- KLMA 20259 peptide => KLMA 20259 folding in the cytoplasm. KLMA_20259 folding into c, no gene assigned.
- KLMA 20259 folding => KLMA 20259 misfolding in the cytoplasm. KLMA_20259 Misfolding, no gene assigned.
- KLMA 20259 misfolding => KLMA 20259 subunit in the cytoplasm. KLMA_20259 Misfolding, no gene assigned.
- 646 ATP + 646 H2O + KLMA 20259 subunit => 646 H+ + 646 ADP + 646 phosphate + 37 L-glycine + 42 L-serine + 35 L-glutamate + 17 L-glutamine + 32 L-aspartate + 27 L-alanine + 13 L-asparagine + 17 L-arginine + 25 L-threonine + 5 L-cysteine + 8 L-tryptophan + 11 L-methionine + 38 L-leucine + 27 L-valine + 37 L-isoleucine + 36 L-lysine + 30 L-proline + 13 L-histidine + 28 L-phenylalanine + 20 L-tyrosine in the cytoplasm. r_KLMA_20259_subunit_degradation, no gene assigned.
- KLMA 20262 peptide => KLMA 20262 translocate 1 in the cytoplasm. KLMA_20262_Post_translation_PSTA_sec_RAC_complex, no gene assigned.
- ATP + H2O + KLMA 20262 translocate 1 => H+ + ADP + phosphate + KLMA 20262 translocate 2 in the cytoplasm. KLMA_20262_Post_translation_PSTA_sec_Ssa1_Ydj1_Snl1_complex, no gene assigned.
- KLMA 20262 translocate 2 => KLMA 20262 translocate 3 in the cytoplasm. KLMA_20262_Post_translation_PSTA_sec_SEC61SEC63C_complex, no gene assigned.
- KLMA 20272 peptide => KLMA 20272 translocate 1 in the cytoplasm. KLMA_20272 signal peptide recognition, no gene assigned.
- KLMA 20272 translocate 1 => KLMA 20272 translocate 2 in the cytoplasm. KLMA_20272 signal peptide recognition, no gene assigned.
- 2 H2O + 2 GTP + KLMA 20272 translocate 2 => H+ + 2 phosphate + 2 GDP + KLMA 20272 translocate 3 in the cytoplasm. Biding of KLMA_20272-SRPC-SRC to the translocator SEC61C SRCPC and SRC dissociation, no gene assigned.
- 2 H2O + 2 GTP + KLMA 20272 translocate 2 => H+ + 2 phosphate + 2 GDP + KLMA 20272 translocate 3 in the cytoplasm. Biding of KLMA_20272-SRPC-SRC to the translocator SEC61C alternative SRCPC and SRC dissociation, no gene assigned.
- KLMA 20276 peptide => KLMA 20276 folding in the cytoplasm. KLMA_20276 folding into c, no gene assigned.
- KLMA 20276 folding => KLMA 20276 misfolding in the cytoplasm. KLMA_20276 Misfolding, no gene assigned.
- KLMA 20276 misfolding => KLMA 20276 subunit in the cytoplasm. KLMA_20276 Misfolding, no gene assigned.
- 799 ATP + 799 H2O + KLMA 20276 subunit => 799 H+ + 799 ADP + 799 phosphate + 31 L-glycine + 49 L-serine + 45 L-glutamate + 27 L-glutamine + 41 L-aspartate + 30 L-alanine + 29 L-asparagine + 25 L-arginine + 28 L-threonine + 12 L-cysteine + 13 L-tryptophan + 13 L-methionine + 66 L-leucine + 35 L-valine + 38 L-isoleucine + 35 L-lysine + 35 L-proline + 17 L-histidine + 25 L-phenylalanine + 22 L-tyrosine in the cytoplasm. r_KLMA_20276_subunit_degradation, no gene assigned.
- KLMA 20284 peptide => KLMA 20284 translocate 1 in the cytoplasm. KLMA_20284 signal peptide recognition, no gene assigned.
- KLMA 20284 translocate 1 => KLMA 20284 translocate 2 in the cytoplasm. KLMA_20284 signal peptide recognition, no gene assigned.
- 2 H2O + 2 GTP + KLMA 20284 translocate 2 => H+ + 2 phosphate + 2 GDP + KLMA 20284 translocate 3 in the cytoplasm. Biding of KLMA_20284-SRPC-SRC to the translocator SEC61C SRCPC and SRC dissociation, no gene assigned.
- 2 H2O + 2 GTP + KLMA 20284 translocate 2 => H+ + 2 phosphate + 2 GDP + KLMA 20284 translocate 3 in the cytoplasm. Biding of KLMA_20284-SRPC-SRC to the translocator SEC61C alternative SRCPC and SRC dissociation, no gene assigned.
- KLMA 20288 peptide => KLMA 20288 folding in the cytoplasm. KLMA_20288 folding into c, no gene assigned.
- KLMA 20288 folding => KLMA 20288 misfolding in the cytoplasm. KLMA_20288 Misfolding, no gene assigned.
- KLMA 20288 misfolding => KLMA 20288 subunit in the cytoplasm. KLMA_20288 Misfolding, no gene assigned.
- 640 ATP + 640 H2O + KLMA 20288 subunit => 640 H+ + 640 ADP + 640 phosphate + 34 L-glycine + 35 L-serine + 31 L-glutamate + 11 L-glutamine + 36 L-aspartate + 34 L-alanine + 22 L-asparagine + 13 L-arginine + 32 L-threonine + 2 L-cysteine + 4 L-tryptophan + 7 L-methionine + 49 L-leucine + 38 L-valine + 41 L-isoleucine + 42 L-lysine + 20 L-proline + 13 L-histidine + 16 L-phenylalanine + 14 L-tyrosine in the cytoplasm. r_KLMA_20288_subunit_degradation, no gene assigned.
- KLMA 20290 peptide => KLMA 20290 folding in the cytoplasm. KLMA_20290 folding into c, no gene assigned.
- KLMA 20290 folding => KLMA 20290 misfolding in the cytoplasm. KLMA_20290 Misfolding, no gene assigned.
- KLMA 20290 misfolding => KLMA 20290 subunit in the cytoplasm. KLMA_20290 Misfolding, no gene assigned.
- 445 ATP + 445 H2O + KLMA 20290 subunit => 445 H+ + 445 ADP + 445 phosphate + 28 L-glycine + 19 L-serine + 22 L-glutamate + 7 L-glutamine + 22 L-aspartate + 33 L-alanine + 8 L-asparagine + 19 L-arginine + 9 L-threonine + 9 L-cysteine + 2 L-tryptophan + 8 L-methionine + 33 L-leucine + 21 L-valine + 27 L-isoleucine + 20 L-lysine + 19 L-proline + 10 L-histidine + 14 L-phenylalanine + 14 L-tyrosine in the cytoplasm. r_KLMA_20290_subunit_degradation, no gene assigned.
- KLMA 20296 peptide => KLMA 20296 folding in the cytoplasm. KLMA_20296 folding into c, no gene assigned.
- KLMA 20296 folding => KLMA 20296 misfolding in the cytoplasm. KLMA_20296 Misfolding, no gene assigned.
- KLMA 20296 misfolding => KLMA 20296 subunit in the cytoplasm. KLMA_20296 Misfolding, no gene assigned.
- 462 ATP + 462 H2O + KLMA 20296 subunit => 462 H+ + 462 ADP + 462 phosphate + 24 L-glycine + 36 L-serine + 19 L-glutamate + 7 L-glutamine + 23 L-aspartate + 24 L-alanine + 14 L-asparagine + 19 L-arginine + 26 L-threonine + 3 L-cysteine + 3 L-tryptophan + 9 L-methionine + 21 L-leucine + 23 L-valine + 31 L-isoleucine + 23 L-lysine + 17 L-proline + 9 L-histidine + 12 L-phenylalanine + 14 L-tyrosine in the cytoplasm. r_KLMA_20296_subunit_degradation, no gene assigned.
- KLMA 20304 peptide => KLMA 20304 folding in the cytoplasm. KLMA_20304 folding into c, no gene assigned.
- KLMA 20304 folding => KLMA 20304 misfolding in the cytoplasm. KLMA_20304 Misfolding, no gene assigned.
- KLMA 20304 misfolding => KLMA 20304 subunit in the cytoplasm. KLMA_20304 Misfolding, no gene assigned.
- 464 ATP + 464 H2O + KLMA 20304 subunit => 464 H+ + 464 ADP + 464 phosphate + 28 L-glycine + 38 L-serine + 14 L-glutamate + 21 L-glutamine + 18 L-aspartate + 25 L-alanine + 12 L-asparagine + 6 L-arginine + 25 L-threonine + 4 L-cysteine + 3 L-tryptophan + 5 L-methionine + 36 L-leucine + 34 L-valine + 24 L-isoleucine + 25 L-lysine + 11 L-proline + 7 L-histidine + 13 L-phenylalanine + 9 L-tyrosine in the cytoplasm. r_KLMA_20304_subunit_degradation, no gene assigned.
- KLMA 20305 peptide => KLMA 20305 folding in the cytoplasm. KLMA_20305 folding into c, no gene assigned.
- KLMA 20305 folding => KLMA 20305 misfolding in the cytoplasm. KLMA_20305 Misfolding, no gene assigned.
- KLMA 20305 misfolding => KLMA 20305 subunit in the cytoplasm. KLMA_20305 Misfolding, no gene assigned.
- 609 ATP + 609 H2O + KLMA 20305 subunit => 609 H+ + 609 ADP + 609 phosphate + 36 L-glycine + 28 L-serine + 34 L-glutamate + 17 L-glutamine + 22 L-aspartate + 38 L-alanine + 19 L-asparagine + 23 L-arginine + 24 L-threonine + 4 L-cysteine + 2 L-tryptophan + 12 L-methionine + 39 L-leucine + 32 L-valine + 29 L-isoleucine + 33 L-lysine + 26 L-proline + 13 L-histidine + 18 L-phenylalanine + 21 L-tyrosine in the cytoplasm. r_KLMA_20305_subunit_degradation, no gene assigned.
- KLMA 20308 peptide => KLMA 20308 translocate 1 in the cytoplasm. KLMA_20308_Post_translation_PSTA_sec_RAC_complex, no gene assigned.
- ATP + H2O + KLMA 20308 translocate 1 => H+ + ADP + phosphate + KLMA 20308 translocate 2 in the cytoplasm. KLMA_20308_Post_translation_PSTA_sec_Ssa1_Ydj1_Snl1_complex, no gene assigned.
- KLMA 20308 translocate 2 => KLMA 20308 translocate 3 in the cytoplasm. KLMA_20308_Post_translation_PSTA_sec_SEC61SEC63C_complex, no gene assigned.
- KLMA 20319 peptide => KLMA 20319 translocate 1 in the cytoplasm. KLMA_20319 signal peptide recognition, no gene assigned.
- KLMA 20319 translocate 1 => KLMA 20319 translocate 2 in the cytoplasm. KLMA_20319 signal peptide recognition, no gene assigned.
- 2 H2O + 2 GTP + KLMA 20319 translocate 2 => H+ + 2 phosphate + 2 GDP + KLMA 20319 translocate 3 in the cytoplasm. Biding of KLMA_20319-SRPC-SRC to the translocator SEC61C SRCPC and SRC dissociation, no gene assigned.
- 2 H2O + 2 GTP + KLMA 20319 translocate 2 => H+ + 2 phosphate + 2 GDP + KLMA 20319 translocate 3 in the cytoplasm. Biding of KLMA_20319-SRPC-SRC to the translocator SEC61C alternative SRCPC and SRC dissociation, no gene assigned.
- KLMA 20323 peptide => KLMA 20323 translocate 1 in the cytoplasm. KLMA_20323_Post_translation_PSTA_sec_RAC_complex, no gene assigned.
- ATP + H2O + KLMA 20323 translocate 1 => H+ + ADP + phosphate + KLMA 20323 translocate 2 in the cytoplasm. KLMA_20323_Post_translation_PSTA_sec_Ssa1_Ydj1_Snl1_complex, no gene assigned.
- KLMA 20323 translocate 2 => KLMA 20323 translocate 3 in the cytoplasm. KLMA_20323_Post_translation_PSTA_sec_SEC61SEC63C_complex, no gene assigned.
- KLMA 20326 peptide => KLMA 20326 translocate 1 in the cytoplasm. KLMA_20326_Post_translation_PSTA_sec_RAC_complex, no gene assigned.
- ATP + H2O + KLMA 20326 translocate 1 => H+ + ADP + phosphate + KLMA 20326 translocate 2 in the cytoplasm. KLMA_20326_Post_translation_PSTA_sec_Ssa1_Ydj1_Snl1_complex, no gene assigned.
- KLMA 20326 translocate 2 => KLMA 20326 translocate 3 in the cytoplasm. KLMA_20326_Post_translation_PSTA_sec_SEC61SEC63C_complex, no gene assigned.
- KLMA 20331 peptide => KLMA 20331 folding in the cytoplasm. KLMA_20331 folding into c, no gene assigned.
- KLMA 20331 folding => KLMA 20331 misfolding in the cytoplasm. KLMA_20331 Misfolding, no gene assigned.
- KLMA 20331 misfolding => KLMA 20331 subunit in the cytoplasm. KLMA_20331 Misfolding, no gene assigned.
- 483 ATP + 483 H2O + KLMA 20331 subunit => 483 H+ + 483 ADP + 483 phosphate + 16 L-glycine + 21 L-serine + 34 L-glutamate + 16 L-glutamine + 19 L-aspartate + 22 L-alanine + 19 L-asparagine + 17 L-arginine + 19 L-threonine + 6 L-cysteine + 7 L-tryptophan + 7 L-methionine + 37 L-leucine + 21 L-valine + 9 L-isoleucine + 30 L-lysine + 27 L-proline + 12 L-histidine + 18 L-phenylalanine + 16 L-tyrosine in the cytoplasm. r_KLMA_20331_subunit_degradation, no gene assigned.
- KLMA 20332 peptide => KLMA 20332 folding in the cytoplasm. KLMA_20332 folding into c, no gene assigned.
- KLMA 20332 folding => KLMA 20332 misfolding in the cytoplasm. KLMA_20332 Misfolding, no gene assigned.
- KLMA 20332 misfolding => KLMA 20332 subunit in the cytoplasm. KLMA_20332 Misfolding, no gene assigned.
- 898 ATP + 898 H2O + KLMA 20332 subunit => 898 H+ + 898 ADP + 898 phosphate + 52 L-glycine + 39 L-serine + 42 L-glutamate + 14 L-glutamine + 51 L-aspartate + 43 L-alanine + 38 L-asparagine + 19 L-arginine + 53 L-threonine + 14 L-cysteine + 6 L-tryptophan + 9 L-methionine + 58 L-leucine + 49 L-valine + 37 L-isoleucine + 50 L-lysine + 38 L-proline + 14 L-histidine + 33 L-phenylalanine + 33 L-tyrosine in the cytoplasm. r_KLMA_20332_subunit_degradation, no gene assigned.
- KLMA 20333 peptide => KLMA 20333 folding in the cytoplasm. KLMA_20333 folding into c, no gene assigned.
- KLMA 20333 folding => KLMA 20333 misfolding in the cytoplasm. KLMA_20333 Misfolding, no gene assigned.
- KLMA 20333 misfolding => KLMA 20333 subunit in the cytoplasm. KLMA_20333 Misfolding, no gene assigned.
- 657 ATP + 657 H2O + KLMA 20333 subunit => 657 H+ + 657 ADP + 657 phosphate + 36 L-glycine + 38 L-serine + 36 L-glutamate + 16 L-glutamine + 26 L-aspartate + 32 L-alanine + 26 L-asparagine + 13 L-arginine + 26 L-threonine + 13 L-cysteine + 3 L-tryptophan + 10 L-methionine + 50 L-leucine + 37 L-valine + 30 L-isoleucine + 38 L-lysine + 24 L-proline + 7 L-histidine + 25 L-phenylalanine + 21 L-tyrosine in the cytoplasm. r_KLMA_20333_subunit_degradation, no gene assigned.
- KLMA 20354 peptide => KLMA 20354 folding in the cytoplasm. KLMA_20354 folding into c, no gene assigned.
- KLMA 20354 folding => KLMA 20354 misfolding in the cytoplasm. KLMA_20354 Misfolding, no gene assigned.
- KLMA 20354 misfolding => KLMA 20354 subunit in the cytoplasm. KLMA_20354 Misfolding, no gene assigned.
- 507 ATP + 507 H2O + KLMA 20354 subunit => 507 H+ + 507 ADP + 507 phosphate + 29 L-glycine + 31 L-serine + 21 L-glutamate + 13 L-glutamine + 20 L-aspartate + 44 L-alanine + 20 L-asparagine + 12 L-arginine + 25 L-threonine + 2 L-tryptophan + 4 L-methionine + 39 L-leucine + 30 L-valine + 25 L-isoleucine + 21 L-lysine + 17 L-proline + 14 L-histidine + 13 L-phenylalanine + 11 L-tyrosine in the cytoplasm. r_KLMA_20354_subunit_degradation, no gene assigned.
- KLMA 20366 peptide => KLMA 20366 translocate 1 in the cytoplasm. KLMA_20366 signal peptide recognition, no gene assigned.
- KLMA 20366 translocate 1 => KLMA 20366 translocate 2 in the cytoplasm. KLMA_20366 signal peptide recognition, no gene assigned.
- 2 H2O + 2 GTP + KLMA 20366 translocate 2 => H+ + 2 phosphate + 2 GDP + KLMA 20366 translocate 3 in the cytoplasm. Biding of KLMA_20366-SRPC-SRC to the translocator SEC61C SRCPC and SRC dissociation, no gene assigned.
- 2 H2O + 2 GTP + KLMA 20366 translocate 2 => H+ + 2 phosphate + 2 GDP + KLMA 20366 translocate 3 in the cytoplasm. Biding of KLMA_20366-SRPC-SRC to the translocator SEC61C alternative SRCPC and SRC dissociation, no gene assigned.
- KLMA 20368 peptide => KLMA 20368 translocate 1 in the cytoplasm. KLMA_20368_Post_translation_PSTA_sec_RAC_complex, no gene assigned.
- ATP + H2O + KLMA 20368 translocate 1 => H+ + ADP + phosphate + KLMA 20368 translocate 2 in the cytoplasm. KLMA_20368_Post_translation_PSTA_sec_Ssa1_Ydj1_Snl1_complex, no gene assigned.
- KLMA 20368 translocate 2 => KLMA 20368 translocate 3 in the cytoplasm. KLMA_20368_Post_translation_PSTA_sec_SEC61SEC63C_complex, no gene assigned.
- KLMA 20370 peptide => KLMA 20370 folding in the cytoplasm. KLMA_20370 folding into c, no gene assigned.
- KLMA 20370 folding => KLMA 20370 misfolding in the cytoplasm. KLMA_20370 Misfolding, no gene assigned.
- KLMA 20370 misfolding => KLMA 20370 subunit in the cytoplasm. KLMA_20370 Misfolding, no gene assigned.
- 633 ATP + 633 H2O + KLMA 20370 subunit => 633 H+ + 633 ADP + 633 phosphate + 30 L-glycine + 38 L-serine + 37 L-glutamate + 23 L-glutamine + 25 L-aspartate + 30 L-alanine + 28 L-asparagine + 15 L-arginine + 26 L-threonine + 2 L-cysteine + 6 L-tryptophan + 5 L-methionine + 52 L-leucine + 26 L-valine + 31 L-isoleucine + 37 L-lysine + 25 L-proline + 7 L-histidine + 29 L-phenylalanine + 16 L-tyrosine in the cytoplasm. r_KLMA_20370_subunit_degradation, no gene assigned.
- KLMA 20377 peptide => KLMA 20377 folding in the cytoplasm. KLMA_20377 folding into c, no gene assigned.
- KLMA 20377 folding => KLMA 20377 misfolding in the cytoplasm. KLMA_20377 Misfolding, no gene assigned.
- KLMA 20377 misfolding => KLMA 20377 subunit in the cytoplasm. KLMA_20377 Misfolding, no gene assigned.
- 351 ATP + 351 H2O + KLMA 20377 subunit => 351 H+ + 351 ADP + 351 phosphate + 18 L-glycine + 13 L-serine + 15 L-glutamate + 10 L-glutamine + 22 L-aspartate + 19 L-alanine + 10 L-asparagine + 10 L-arginine + 20 L-threonine + 5 L-cysteine + 3 L-tryptophan + 5 L-methionine + 22 L-leucine + 18 L-valine + 17 L-isoleucine + 19 L-lysine + 13 L-proline + 8 L-histidine + 17 L-phenylalanine + 7 L-tyrosine in the cytoplasm. r_KLMA_20377_subunit_degradation, no gene assigned.
- KLMA 20402 peptide => KLMA 20402 translocate 1 in the cytoplasm. KLMA_20402 signal peptide recognition, no gene assigned.
- KLMA 20402 translocate 1 => KLMA 20402 translocate 2 in the cytoplasm. KLMA_20402 signal peptide recognition, no gene assigned.
- 2 H2O + 2 GTP + KLMA 20402 translocate 2 => H+ + 2 phosphate + 2 GDP + KLMA 20402 translocate 3 in the cytoplasm. Biding of KLMA_20402-SRPC-SRC to the translocator SEC61C SRCPC and SRC dissociation, no gene assigned.
- 2 H2O + 2 GTP + KLMA 20402 translocate 2 => H+ + 2 phosphate + 2 GDP + KLMA 20402 translocate 3 in the cytoplasm. Biding of KLMA_20402-SRPC-SRC to the translocator SEC61C alternative SRCPC and SRC dissociation, no gene assigned.
- KLMA 20405 peptide => KLMA 20405 translocate 1 in the cytoplasm. KLMA_20405 signal peptide recognition, no gene assigned.
- KLMA 20405 translocate 1 => KLMA 20405 translocate 2 in the cytoplasm. KLMA_20405 signal peptide recognition, no gene assigned.
- 2 H2O + 2 GTP + KLMA 20405 translocate 2 => H+ + 2 phosphate + 2 GDP + KLMA 20405 translocate 3 in the cytoplasm. Biding of KLMA_20405-SRPC-SRC to the translocator SEC61C SRCPC and SRC dissociation, no gene assigned.
- 2 H2O + 2 GTP + KLMA 20405 translocate 2 => H+ + 2 phosphate + 2 GDP + KLMA 20405 translocate 3 in the cytoplasm. Biding of KLMA_20405-SRPC-SRC to the translocator SEC61C alternative SRCPC and SRC dissociation, no gene assigned.
- KLMA 20407 peptide => KLMA 20407 folding in the cytoplasm. KLMA_20407 folding into c, no gene assigned.
- KLMA 20407 folding => KLMA 20407 misfolding in the cytoplasm. KLMA_20407 Misfolding, no gene assigned.
- KLMA 20407 misfolding => KLMA 20407 subunit in the cytoplasm. KLMA_20407 Misfolding, no gene assigned.
- 209 ATP + 209 H2O + KLMA 20407 subunit => 209 H+ + 209 ADP + 209 phosphate + 13 L-glycine + 12 L-serine + 14 L-glutamate + 6 L-glutamine + 6 L-aspartate + 5 L-alanine + 9 L-asparagine + L-arginine + 3 L-threonine + 4 L-cysteine + L-tryptophan + 2 L-methionine + 15 L-leucine + 15 L-valine + 5 L-isoleucine + 21 L-lysine + 9 L-proline + L-histidine + 13 L-phenylalanine + 7 L-tyrosine in the cytoplasm. r_KLMA_20407_subunit_degradation, no gene assigned.
- KLMA 20413 peptide => KLMA 20413 folding in the cytoplasm. KLMA_20413 folding into c, no gene assigned.
- KLMA 20413 folding => KLMA 20413 misfolding in the cytoplasm. KLMA_20413 Misfolding, no gene assigned.
- KLMA 20413 misfolding => KLMA 20413 subunit in the cytoplasm. KLMA_20413 Misfolding, no gene assigned.
- 717 ATP + 717 H2O + KLMA 20413 subunit => 717 H+ + 717 ADP + 717 phosphate + 52 L-glycine + 32 L-serine + 37 L-glutamate + 16 L-glutamine + 38 L-aspartate + 42 L-alanine + 23 L-asparagine + 20 L-arginine + 31 L-threonine + 9 L-cysteine + 5 L-tryptophan + 7 L-methionine + 48 L-leucine + 44 L-valine + 30 L-isoleucine + 42 L-lysine + 22 L-proline + 9 L-histidine + 24 L-phenylalanine + 22 L-tyrosine in the cytoplasm. r_KLMA_20413_subunit_degradation, no gene assigned.
- KLMA 20414 peptide => KLMA 20414 folding in the cytoplasm. KLMA_20414 folding into c, no gene assigned.
- KLMA 20414 folding => KLMA 20414 misfolding in the cytoplasm. KLMA_20414 Misfolding, no gene assigned.
- KLMA 20414 misfolding => KLMA 20414 subunit in the cytoplasm. KLMA_20414 Misfolding, no gene assigned.
- 473 ATP + 473 H2O + KLMA 20414 subunit => 473 H+ + 473 ADP + 473 phosphate + 31 L-glycine + 21 L-serine + 21 L-glutamate + 16 L-glutamine + 23 L-aspartate + 32 L-alanine + 15 L-asparagine + 15 L-arginine + 21 L-threonine + 7 L-cysteine + L-tryptophan + 9 L-methionine + 33 L-leucine + 27 L-valine + 23 L-isoleucine + 26 L-lysine + 18 L-proline + 9 L-histidine + 11 L-phenylalanine + 6 L-tyrosine in the cytoplasm. r_KLMA_20414_subunit_degradation, no gene assigned.
- KLMA 20423 peptide => KLMA 20423 translocate 1 in the cytoplasm. KLMA_20423 signal peptide recognition, no gene assigned.
- KLMA 20423 translocate 1 => KLMA 20423 translocate 2 in the cytoplasm. KLMA_20423 signal peptide recognition, no gene assigned.
- 2 H2O + 2 GTP + KLMA 20423 translocate 2 => H+ + 2 phosphate + 2 GDP + KLMA 20423 translocate 3 in the cytoplasm. Biding of KLMA_20423-SRPC-SRC to the translocator SEC61C SRCPC and SRC dissociation, no gene assigned.
- 2 H2O + 2 GTP + KLMA 20423 translocate 2 => H+ + 2 phosphate + 2 GDP + KLMA 20423 translocate 3 in the cytoplasm. Biding of KLMA_20423-SRPC-SRC to the translocator SEC61C alternative SRCPC and SRC dissociation, no gene assigned.
- KLMA 20424 peptide => KLMA 20424 translocate 1 in the cytoplasm. KLMA_20424 signal peptide recognition, no gene assigned.
- KLMA 20424 translocate 1 => KLMA 20424 translocate 2 in the cytoplasm. KLMA_20424 signal peptide recognition, no gene assigned.
- 2 H2O + 2 GTP + KLMA 20424 translocate 2 => H+ + 2 phosphate + 2 GDP + KLMA 20424 translocate 3 in the cytoplasm. Biding of KLMA_20424-SRPC-SRC to the translocator SEC61C SRCPC and SRC dissociation, no gene assigned.
- 2 H2O + 2 GTP + KLMA 20424 translocate 2 => H+ + 2 phosphate + 2 GDP + KLMA 20424 translocate 3 in the cytoplasm. Biding of KLMA_20424-SRPC-SRC to the translocator SEC61C alternative SRCPC and SRC dissociation, no gene assigned.
- KLMA 20431 peptide => KLMA 20431 folding in the cytoplasm. KLMA_20431 folding into c, no gene assigned.
- KLMA 20431 folding => KLMA 20431 misfolding in the cytoplasm. KLMA_20431 Misfolding, no gene assigned.
- KLMA 20431 misfolding => KLMA 20431 subunit in the cytoplasm. KLMA_20431 Misfolding, no gene assigned.
- 586 ATP + 586 H2O + KLMA 20431 subunit => 586 H+ + 586 ADP + 586 phosphate + 33 L-glycine + 35 L-serine + 31 L-glutamate + 14 L-glutamine + 25 L-aspartate + 21 L-alanine + 23 L-asparagine + 22 L-arginine + 34 L-threonine + 5 L-cysteine + 5 L-tryptophan + 7 L-methionine + 51 L-leucine + 16 L-valine + 31 L-isoleucine + 29 L-lysine + 21 L-proline + 9 L-histidine + 17 L-phenylalanine + 23 L-tyrosine in the cytoplasm. r_KLMA_20431_subunit_degradation, no gene assigned.
- KLMA 20433 peptide => KLMA 20433 translocate 1 in the cytoplasm. KLMA_20433_Post_translation_PSTA_sec_RAC_complex, no gene assigned.
- ATP + H2O + KLMA 20433 translocate 1 => H+ + ADP + phosphate + KLMA 20433 translocate 2 in the cytoplasm. KLMA_20433_Post_translation_PSTA_sec_Ssa1_Ydj1_Snl1_complex, no gene assigned.
- KLMA 20433 translocate 2 => KLMA 20433 translocate 3 in the cytoplasm. KLMA_20433_Post_translation_PSTA_sec_SEC61SEC63C_complex, no gene assigned.
- KLMA 20447 peptide => KLMA 20447 folding in the cytoplasm. KLMA_20447 folding into c, no gene assigned.
- KLMA 20447 folding => KLMA 20447 misfolding in the cytoplasm. KLMA_20447 Misfolding, no gene assigned.
- KLMA 20447 misfolding => KLMA 20447 subunit in the cytoplasm. KLMA_20447 Misfolding, no gene assigned.
- 664 ATP + 664 H2O + KLMA 20447 subunit => 664 H+ + 664 ADP + 664 phosphate + 10 L-glycine + 37 L-serine + 47 L-glutamate + 18 L-glutamine + 41 L-aspartate + 19 L-alanine + 29 L-asparagine + 18 L-arginine + 24 L-threonine + 5 L-cysteine + 5 L-tryptophan + 10 L-methionine + 48 L-leucine + 27 L-valine + 49 L-isoleucine + 35 L-lysine + 23 L-proline + 12 L-histidine + 29 L-phenylalanine + 26 L-tyrosine in the cytoplasm. r_KLMA_20447_subunit_degradation, no gene assigned.
- KLMA 20454 peptide => KLMA 20454 folding in the cytoplasm. KLMA_20454 folding into c, no gene assigned.
- KLMA 20454 folding => KLMA 20454 misfolding in the cytoplasm. KLMA_20454 Misfolding, no gene assigned.
- KLMA 20454 misfolding => KLMA 20454 subunit in the cytoplasm. KLMA_20454 Misfolding, no gene assigned.
- 517 ATP + 517 H2O + KLMA 20454 subunit => 517 H+ + 517 ADP + 517 phosphate + 27 L-glycine + 41 L-serine + 16 L-glutamate + 19 L-glutamine + 22 L-aspartate + 34 L-alanine + 16 L-asparagine + 5 L-arginine + 21 L-threonine + 7 L-cysteine + 4 L-tryptophan + 6 L-methionine + 41 L-leucine + 30 L-valine + 26 L-isoleucine + 25 L-lysine + 21 L-proline + 13 L-histidine + 16 L-phenylalanine + 9 L-tyrosine in the cytoplasm. r_KLMA_20454_subunit_degradation, no gene assigned.
- KLMA 20459 peptide => KLMA 20459 folding in the cytoplasm. KLMA_20459 folding into c, no gene assigned.
- KLMA 20459 folding => KLMA 20459 misfolding in the cytoplasm. KLMA_20459 Misfolding, no gene assigned.
- KLMA 20459 misfolding => KLMA 20459 subunit in the cytoplasm. KLMA_20459 Misfolding, no gene assigned.
- 832 ATP + 832 H2O + KLMA 20459 subunit => 832 H+ + 832 ADP + 832 phosphate + 47 L-glycine + 38 L-serine + 56 L-glutamate + 24 L-glutamine + 44 L-aspartate + 60 L-alanine + 30 L-asparagine + 29 L-arginine + 50 L-threonine + 5 L-cysteine + L-tryptophan + 9 L-methionine + 49 L-leucine + 45 L-valine + 37 L-isoleucine + 47 L-lysine + 28 L-proline + 5 L-histidine + 24 L-phenylalanine + 13 L-tyrosine in the cytoplasm. r_KLMA_20459_subunit_degradation, no gene assigned.
- KLMA 20462 peptide => KLMA 20462 translocate 1 in the cytoplasm. KLMA_20462_Post_translation_PSTA_sec_RAC_complex, no gene assigned.
- ATP + H2O + KLMA 20462 translocate 1 => H+ + ADP + phosphate + KLMA 20462 translocate 2 in the cytoplasm. KLMA_20462_Post_translation_PSTA_sec_Ssa1_Ydj1_Snl1_complex, no gene assigned.